EMBL GEMs Pseudomonas massiliensis CB1: Reactions with no subsystem
Organism: Pseudomonas massiliensis CB1
13 reactions and 7 genes.

- NAD+ + 1-Propanol <-> H+ + NADH + Propanal in the cytosol. Alcohol dehydrogenase (propanol) (EC 1.1.1.202), encoded by WP_040263446.1.
- Arsenate + Reduced thioredoxin -> Arsenite + H2O + Oxidized thioredoxin in the cytosol. Arsenate reductase (thioredoxin) (EC 1.20.4.4), encoded by WP_040259189.1.
- O-Acetyl-L-serine + Thiosulfate -> Acetate + S-Sulfo-L-cysteine in the cytosol. CYSS2 (EC 2.5.1.47), encoded by WP_040262392.1.
- 2 Reduced glutathione + S-Sulfo-L-cysteine <-> L-Cysteine + Oxidized glutathione + H+ + Sulfite in the cytosol. SCYSSL, no gene assigned.
- 0.000215957 10-Formyltetrahydrofolate + 0.497466 L-Alanine + 0.000215957 S-Adenosyl-L-methionine + 0.286451 L-Arginine + 0.233442 L-Asparagine + 0.233442 L-Aspartate + 52.4155 ATP + 0.00504062 Calcium + 0.00504062 Chloride + 0.000557809 CoA + 9.68419e-05 Co2+ + 0.129292 CTP + 0.000686609 Cu2+ + 0.0886878 L-Cysteine + 0.0253397 DATP + 0.0261638 DCTP + 0.0261638 DGTP + 0.0253397 DTTP + 0.000215957 FAD + 0.00650293 Fe2+ + 0.00756142 Fe3+ + 0.254849 L-Glutamine + 0.254849 L-Glutamate + 0.59329 Glycine + 0.208303 GTP + 47.0666 H2O + 0.0917461 L-Histidine + 0.281354 L-Isoleucine + 0.189029 Potassium + 0.436303 L-Leucine + 0.332324 L-Lysine + 0.148832 L-Methionine + 0.00840103 Magnesium + 0.000215957 5,10-Methylenetetrahydrofolate + 0.000669178 Mn2+ + 9.68419e-05 Menaquinol 8 + 0.00177318 NAD+ + 0.000432883 NADP+ + 0.179414 L-Phenylalanine + 0.214074 L-Proline + 0.000215957 Pyridoxal 5'-phosphate + 0.000215957 Riboflavin + 0.208977 L-Serine + 0.004201 Sulfate + 0.000215957 5,6,7,8-Tetrahydrofolate + 0.000215957 Thiamine diphosphate + 0.245675 L-Threonine + 0.0550478 L-Tryptophan + 0.133541 L-Tyrosine + 0.0968419 Undecaprenyl-diphospho-N-acetylmuramoyl-(N-acetylglucosamine)-L-ala-D-glu-meso-2,6-diaminopimeloyl-D-ala-D-ala + 0.139553 UTP + 0.409798 L-Valine + 0.000330231 Zinc -> 52.2462 ADP + 52.2462 H+ + 52.242 Phosphate + 0.749462 Diphosphate in the cytosol. Biomass reaction, no gene assigned.
- Glutaredoxin (oxidized) + 2 Reduced glutathione -> Glutaredoxin (reduced) + Oxidized glutathione in the cytosol. Glutaredoxin reductase (EC 1.8.4.2), encoded by WP_040260144.1 or WP_040261032.1.
- 3-Oxohexanoyl-CoA + CoA -> Acetyl-CoA + Butanoyl-CoA in the cytosol. 3-ketoacyl-CoA thiolase (EC 2.3.1.9), encoded by WP_040260720.1 or WP_040262819.1.
- Acetoacetyl-CoA + Acetyl-CoA + H2O -> CoA + H+ + Hydroxymethylglutaryl CoA in the cytosol. Hydroxymethylglutaryl CoA synthase (ir) (EC 2.3.3.10), no gene assigned.
- 3-Oxooctanoyl-CoA + CoA -> Acetyl-CoA + Hexanoyl-CoA (n-C6:0CoA) in the cytosol. 3-ketoacyl-CoA thiolase (EC 2.3.1.9), encoded by WP_040260720.1.
- 3-Oxodecanoyl-CoA + CoA -> Acetyl-CoA + Octanoyl-CoA (n-C8:0CoA) in the cytosol. 3-ketoacyl-CoA thiolase (EC 2.3.1.9), encoded by WP_040260720.1.
- 3-Oxododecanoyl-CoA + CoA -> Acetyl-CoA + Decanoyl-CoA (n-C10:0CoA) in the cytosol. 3-ketoacyl-CoA thiolase (EC 2.3.1.9), encoded by WP_040260720.1.
- 3-Oxotetradecanoyl-CoA + CoA -> Acetyl-CoA + Dodecanoyl-CoA (n-C12:0CoA) in the cytosol. 3-ketoacyl-CoA thiolase (EC 2.3.1.9), encoded by WP_040260720.1.
- 3-Oxohexadecanoyl-CoA + CoA -> Acetyl-CoA + Tetradecanoyl-CoA (n-C14:0CoA) in the cytosol. 3-ketoacyl-CoA thiolase (EC 2.3.1.9), encoded by WP_040260720.1.

Genes: WP_040263446.1, WP_040259189.1, WP_040262392.1, WP_040260144.1, WP_040261032.1, WP_040260720.1, WP_040262819.1